One subsystem of KBase model GCF_000012805.1, a genome-scale metabolic model of Nitrosococcus oceani ATCC 19707: 6 reactions and 6 genes.
The model file names no subsystems; reactions are grouped by the subsystem or pathway that their identifiers have in BiGG, VMH, KEGG or MetaCyc, so a group may be only a fragment of its pathway.

1. (S)-3-Hydroxybutanoyl-CoA:NAD+ oxidoreductase, EC 1.1.1.211, 1.1.1.35
   NAD + (S)-3-Hydroxybutyryl-CoA <-> NADH + H+ + Acetoacetyl-CoA  (cytosol)
   Genes: NOC_RS04505 and NOC_RS09355

2. Acetyl-CoA:acetyl-CoA C-acetyltransferase, EC 2.3.1.9
   2 Acetyl-CoA <-> CoA + Acetoacetyl-CoA  (cytosol)
   Genes: (NOC_RS04510 and NOC_RS09360 and NOC_RS10170) or (NOC_RS04510 and NOC_RS09360 and NOC_RS10170)

3. acyl-CoA dehydrogenase (octanoyl-CoA)
   NADH + H+ + (2E)-Octenoyl-CoA -> NAD + Octanoyl-CoA  (cytosol)
   Genes: NOC_RS09365

4. acyl-CoA dehydrogenase (tetradecanoyl-CoA)
   NADH + H+ + (2E)-Tetradecenoyl-CoA -> NAD + Myristoyl-CoA  (cytosol)
   Genes: NOC_RS09365

5. (S)-3-Hydroxybutanoyl-CoA 3-epimerase, EC 5.1.2.3
   (S)-3-Hydroxybutyryl-CoA <-> (R)-3-Hydroxybutanoyl-CoA  (cytosol)
   Genes: NOC_RS04505 and NOC_RS09355

6. (S)-3-Hydroxybutanoyl-CoA hydro-lyase, EC 4.2.1.-, 4.2.1.17, 4.2.1.55
   (S)-3-Hydroxybutyryl-CoA <-> H2O + Crotonyl-CoA  (cytosol)
   Genes: NOC_RS04505 and NOC_RS09355

Subsystem: Fatty Acid Degradation